One subsystem of Path2Models BMID000000141942, a genome-scale metabolic model of Xanthomonas campestris pv. campestris (strain 8004): 2 reactions and 2 genes.
The model assigns no subsystems; reactions are grouped by the KEGG pathway of their KEGG reaction, so a group may be only a fragment of its pathway. Arrows are two-way because the pipeline did not curate directions.

1. 1-hydroxymethylnaphthalene:NAD+ oxidoreductase, EC 1.1.1.1
   H(+) + NADH(2-) + 1-naphthaldehyde <-> (1-naphthyl)methanol + NAD(+)  (intracellular)
   Genes: XC_0686 or XC_0775

2. (2-naphthyl)methanol:NAD+ oxidoreductase, EC 1.1.1.1, 1.1.1.90
   H(+) + NADH(2-) + 2-naphthaldehyde <-> (2-naphthyl)methanol + NAD(+)  (intracellular)
   Genes: XC_0686 or XC_0775

Subsystem: Naphthalene degradation